Biosynthesis of unsaturated fatty acids in an organism or community that the file does not name
Subsystem of BOFsensitivity_HTf1 (jdtibochab/sensitivityAnalysis), a genome-scale metabolic model of an organism or community that the file does not name. It holds 12 reactions and 9 genes.

- Malonyl-CoA + Palmitoyl-CoA (n-C16:0CoA) → 3-Oxooctadecanoyl-CoA + CO2 + CoA in the cytoplasm. 3-oxoacyl-CoA synthase (18:0) (EC 2.3.1.-), encoded by genemark_Scaffold_898-abinit-gene-0.1. No references. Homology model indicates that this reaction takes place in the cytoplasm. Gene match with C. variabilis. Reaction from C. reinhardtii.
- 3-Oxooctadecanoyl-CoA + H+ + NADPH → 3-Hydroxyoctadecanoyl-CoA + NADP+ in the cytoplasm. 3-oxoacyl-CoA reductase (18:0) (EC 1.1.1.-, 1.1.1.100), encoded by maker_Scaffold_945-augustus-gene-0.41. No references. Homology model indicates that this reaction takes place in the cytoplasm. Gene match with C. subellipsoidea and C. reinhardtii. Reaction from C. reinhardtii.
- 3-Hydroxyoctadecanoyl-CoA → H2O + (2E)-Octadecenoyl-CoA in the cytoplasm. 3-hydroxyacyl-CoA dehydratase (18:1(2E)) (EC 4.2.1.-), encoded by maker_Scaffold_435-augustus-gene-0.165. No references. Homology model indicates that this reaction takes place in the cytoplasm. Gene match with C. variabilis. Reaction from C. reinhardtii.
- H+ + NADPH + (2E)-Octadecenoyl-CoA → NADP+ + Stearoyl-CoA (n-C18:0CoA) in the cytoplasm. trans-2-enoyl-CoA reductase (18:0) (NADPH) (EC 1.3.1.-, 1.3.1.38), encoded by maker_Scaffold_208-augustus-gene-0.138. No references. Homology model indicates that this reaction takes place in the cytoplasm. Gene match with C. variabilis. Reaction from C. reinhardtii.
- 2 Ferrocytochrome b5 + 2 H+ + O2 + Stearoyl-CoA (n-C18:0CoA) → 2 Ferricytochrome b5 + 2 H2O + (9Z)-octadecenoyl-coa in the cytoplasm. stearoyl-CoA delta9-desaturase (EC 1.14.19.1), encoded by maker_Scaffold_875-augustus-gene-0.215. Behrouzian et al. examine this reaction in Chlorella vulgaris. Homology model indicates that this reaction takes place in the cytoplasm. Gene match with C. variabilis. Reaction from C. reinhardtii.
- H2O + (9Z)-octadecenoyl-coa → CoA + H+ + octadecenoate (18:1(9Z)) in the cytoplasm. fatty-acyl-CoA hydrolase (18:1(9Z)) (EC 3.1.2.2), encoded by (maker_Scaffold_1174-snap-gene-0.56) or (augustus_masked_Scaffold_1174-abinit-gene-0.2). Behrouzian et al. examine this reaction in Chlorella vulgaris. Homology model indicates that this reaction takes place in the cytoplasm. Gene match with C. variabilis. Reaction from C. reinhardtii.
- H2O + Stearoyl-CoA (n-C18:0CoA) → CoA + H+ + octadecanoate (n-C18:0) in the cytoplasm. stearoyl-CoA hydrolase (EC 3.1.2.2), encoded by (maker_Scaffold_1174-snap-gene-0.56) or (augustus_masked_Scaffold_1174-abinit-gene-0.2). Behrouzian et al. examine this reaction in Chlorella vulgaris. Homology model indicates that this reaction takes place in the cytoplasm. Gene match with C. variabilis. Reaction from C. reinhardtii.
- H2O + Palmitoyl-CoA (n-C16:0CoA) → CoA + H+ + Hexadecanoate (n-C16:0) in the cytoplasm. palmitoyl-CoA hydrolase (16:0) (EC 3.1.2.2), encoded by (maker_Scaffold_1174-snap-gene-0.56) or (augustus_masked_Scaffold_1174-abinit-gene-0.2). Behrouzian et al. examine this reaction in Chlorella vulgaris. Homology model indicates that this reaction takes place in the cytoplasm. Gene match with C. variabilis. Reaction from C. reinhardtii.
- H2O + linoleic coenzyme A → CoA + H+ + linoleic acid (all cis C18:2) n-6 in the cytoplasm. linoleoyl-CoA hydrolase (18:2(9Z,12Z)) (EC 3.1.2.2), encoded by (maker_Scaffold_1174-snap-gene-0.56) or (augustus_masked_Scaffold_1174-abinit-gene-0.2). Behrouzian et al. examine this reaction in Chlorella vulgaris. Homology model indicates that this reaction takes place in the cytoplasm. Gene match with C. variabilis. Reaction from C. reinhardtii.
- H2O + alpha-Linolenoyl-CoA → CoA + H+ + alpha-Linolenic acid, C18:3, n-3 in the cytoplasm. alpha-Linolenoyl-CoA hydrolase (18:3(9Z,12Z,15Z)) (EC 3.1.2.2), encoded by (maker_Scaffold_1174-snap-gene-0.56) or (augustus_masked_Scaffold_1174-abinit-gene-0.2). Behrouzian et al. examine this reaction in Chlorella vulgaris. Homology model indicates that this reaction takes place in the cytoplasm. Gene match with C. variabilis. Reaction from C. reinhardtii.
- H+ + linoleic coenzyme A + NADH + O2 → 2 H2O + gamma-linolenoyl-CoA + NAD+ in the cytoplasm. Linoleoyl-CoA, hydrogen-donor:oxygen oxidoreductase (EC 1.14.19.3), encoded by (maker_Scaffold_1346-augustus-gene-0.80) or (maker_Scaffold_978-augustus-gene-0.11). Desaturase in green algae
- H2O + gamma-linolenoyl-CoA → CoA + H+ + gamma-linolenic acid in the cytoplasm. gamma-Linolenoyl-CoA hydrolase (18:3(6Z,9Z,12Z)) (EC 3.1.2.2), encoded by maker_Scaffold_1174-snap-gene-0.56. Behrouzian et al. examine this reaction in Chlorella vulgaris. Homology model indicates that this reaction takes place in the cytoplasm. Gene match with C. variabilis. Reaction from C. reinhardtii.